Pathway: Biosynthesis of nucleotide sugars - Mycobacterium intracellulare subsp. yongonense
KEGG pathway myo01250
Organism: Mycobacterium intracellulare subsp. yongonense (Prokaryotes > Bacteria > Actinomycetota > Mycobacterium)
Genes are placed on KEGG's reference pathway by orthology. The organism may not use every step.
Class: Pathway map

UDP-MurNAc biosynthesis, Fru-6P => UDP-MurNAc (module M00995, complete in this genome):
1. D-Fructose 6-phosphate => D-Glucosamine 6-phosphate. L-Glutamine + D-Fructose 6-phosphate <=> L-Glutamate + D-Glucosamine 6-phosphate (R00768, EC 2.6.1.16). Catalysed by glutamine---fructose-6-phosphate transaminase (isomerizing): OEM_42870.
2. D-Glucosamine 6-phosphate => alpha-D-Glucosamine 1-phosphate. alpha-D-Glucosamine 1-phosphate <=> D-Glucosamine 6-phosphate (R02060, EC 5.4.2.10). Catalysed by phosphoglucosamine mutase: OEM_42960.
3. alpha-D-Glucosamine 1-phosphate => N-Acetyl-alpha-D-glucosamine 1-phosphate. Acetyl-CoA + alpha-D-Glucosamine 1-phosphate <=> CoA + N-Acetyl-alpha-D-glucosamine 1-phosphate (R05332, EC 2.3.1.157). Catalysed by bifunctional UDP-N-acetylglucosamine pyrophosphorylase / glucosamine-1-phosphate N-acetyltransferase: OEM_10680.
4. N-Acetyl-alpha-D-glucosamine 1-phosphate => UDP-N-acetyl-alpha-D-glucosamine. UTP + N-Acetyl-alpha-D-glucosamine 1-phosphate <=> Diphosphate + UDP-N-acetyl-alpha-D-glucosamine (R00416, EC 2.7.7.23). Catalysed by bifunctional UDP-N-acetylglucosamine pyrophosphorylase / glucosamine-1-phosphate N-acetyltransferase: OEM_10680.
5. UDP-N-acetyl-alpha-D-glucosamine => UDP-N-acetyl-3-(1-carboxyvinyl)-D-glucosamine. Phosphoenolpyruvate + UDP-N-acetyl-alpha-D-glucosamine <=> UDP-N-acetyl-3-(1-carboxyvinyl)-D-glucosamine + Orthophosphate (R00660, EC 2.5.1.7). Catalysed by UDP-N-acetylglucosamine 1-carboxyvinyltransferase: OEM_13980.
6. UDP-N-acetyl-3-(1-carboxyvinyl)-D-glucosamine => UDP-N-acetylmuramate. UDP-N-acetylmuramate + NAD+ <=> UDP-N-acetyl-3-(1-carboxyvinyl)-D-glucosamine + NADH + H+ (R03191, EC 1.3.1.98). Catalysed by UDP-N-acetylmuramate dehydrogenase: OEM_45750. Alternatively: UDP-N-acetylmuramate + NADP+ <=> UDP-N-acetyl-3-(1-carboxyvinyl)-D-glucosamine + NADPH + H+ (R03192, EC 1.3.1.98). Catalysed by UDP-N-acetylmuramate dehydrogenase: OEM_45750.

UDP-Glc biosynthesis, Glc => UDP-Glc (module M00549, complete in this genome):
1. alpha-D-Glucose => alpha-D-Glucose 6-phosphate. ATP + alpha-D-Glucose <=> ADP + alpha-D-Glucose 6-phosphate (R01786, EC 2.7.1.2). Catalysed by glucokinase: OEM_44250. Alternatively: Polyphosphate + alpha-D-Glucose <=> Polyphosphate + alpha-D-Glucose 6-phosphate (R02189, EC 2.7.1.63). Catalysed by polyphosphate glucokinase: OEM_34670.
2. alpha-D-Glucose 6-phosphate => D-Glucose 1-phosphate. D-Glucose 1-phosphate <=> alpha-D-Glucose 6-phosphate (R00959, EC 5.4.2.2). Catalysed by phosphoglucomutase: OEM_38660.
3. D-Glucose 1-phosphate => UDP-glucose. UTP + D-Glucose 1-phosphate <=> Diphosphate + UDP-glucose (R00289, EC 2.7.7.9). Catalysed by UTP--glucose-1-phosphate uridylyltransferase: OEM_09910.

dTDP-L-Rha biosynthesis, Glc-1P => dTDP-L-Rha (module M00793, complete in this genome):
1. D-Glucose 1-phosphate => dTDP-glucose. dTTP + D-Glucose 1-phosphate <=> Diphosphate + dTDP-glucose (R02328, EC 2.7.7.24). Catalysed by glucose-1-phosphate thymidylyltransferase: OEM_47370.
2. dTDP-glucose => dTDP-4-oxo-6-deoxy-D-glucose. dTDP-glucose <=> dTDP-4-oxo-6-deoxy-D-glucose + H2O (R06513, EC 4.2.1.46). Catalysed by dTDP-glucose 4,6-dehydratase: OEM_43200, OEM_46630.
3. dTDP-4-oxo-6-deoxy-D-glucose <=> dTDP-4-dehydro-beta-L-rhamnose (R06514, EC 5.1.3.13). Catalysed by dTDP-4-dehydrorhamnose 3,5-epimerase: OEM_10370, OEM_43210.
4. dTDP-4-dehydro-beta-L-rhamnose => dTDP-L-rhamnose. dTDP-L-rhamnose + NADP+ <=> dTDP-4-dehydro-beta-L-rhamnose + NADPH + H+ (R02777, EC 1.1.1.133). Catalysed by dTDP-4-dehydrorhamnose reductase: OEM_41150.

GDP-Man biosynthesis, Fru-6P => GDP-Man (module M01000, complete in this genome):
1. D-Fructose 6-phosphate <=> D-Mannose 6-phosphate. D-Mannose 6-phosphate <=> D-Fructose 6-phosphate (R00772, EC 5.3.1.8). Catalysed by mannose-6-phosphate isomerase: OEM_41030.
2. D-Mannose 6-phosphate <=> D-Mannose 1-phosphate (R01818, EC 5.4.2.8). Catalysed by phosphomannomutase: OEM_41050, OEM_41790.
3. D-Mannose 1-phosphate => GDP-mannose. GTP + D-Mannose 1-phosphate <=> Diphosphate + GDP-mannose (R00885, EC 2.7.7.13). Catalysed by mannose-1-phosphate guanylyltransferase: OEM_41130.

UDP-Gal biosynthesis, Gal => UDP-Gal (module M00554, complete in this genome):
1. alpha-D-Galactose => alpha-D-Galactose 1-phosphate. ATP + alpha-D-Galactose <=> ADP + alpha-D-Galactose 1-phosphate (R01092, EC 2.7.1.6). Catalysed by galactokinase: OEM_44660.
2. alpha-D-Galactose 1-phosphate => UDP-alpha-D-galactose. UDP-glucose + alpha-D-Galactose 1-phosphate <=> D-Glucose 1-phosphate + UDP-alpha-D-galactose (R00955, EC 2.7.7.12). Catalysed by UDPglucose--hexose-1-phosphate uridylyltransferase: OEM_44670.

GDP-L-Fuc biosynthesis, GDP-Man => GDP-L-Fuc (module M01016, complete in this genome):
1. GDP-mannose => GDP-4-dehydro-6-deoxy-D-mannose. GDP-mannose <=> GDP-4-dehydro-6-deoxy-D-mannose + H2O (R00888, EC 4.2.1.47). Catalysed by GDPmannose 4,6-dehydratase: OEM_30210.
2. GDP-4-dehydro-6-deoxy-D-mannose => GDP-L-fucose. GDP-L-fucose + NADP+ <=> GDP-4-dehydro-6-deoxy-D-mannose + NADPH + H+ (R05692, EC 1.1.1.271). Catalysed by GDP-L-fucose synthase: OEM_30200.

UDP-GlcA/GalA biosynthesis, UDP-Glc => UDP-GlcA => UDP-GalA (module M00999, complete in this genome):
1. UDP-glucose => UDP-glucuronate. UDP-glucose + H2O + 2 NAD+ <=> UDP-glucuronate + 2 NADH + 2 H+ (R00286, EC 1.1.1.22). Catalysed by UDPglucose 6-dehydrogenase: OEM_30280, OEM_47430.
2. UDP-glucuronate <=> UDP-D-galacturonate (R01385, EC 5.1.3.6). Catalysed by UDP-glucuronate 4-epimerase: OEM_07950, OEM_24450.

UDP-Galf biosynthesis, UDP-Glc => UDP-Galf (module M01004, complete in this genome):
1. UDP-glucose <=> UDP-alpha-D-galactose (R00291, EC 5.1.3.2). Catalysed by UDP-glucose 4-epimerase: OEM_04410, OEM_36550, OEM_37680, OEM_45580.
2. UDP-alpha-D-galactose <=> UDP-alpha-D-galactofuranose (R00505, EC 5.4.99.9). Catalysed by UDP-galactopyranose mutase: OEM_02230.

GDP-DDmanHep biosynthesis, sedoheptulose-7P => GDP-DDmanHep (module M01028, partly present):
1. Sedoheptulose 7-phosphate <=> D-glycero-alpha-D-manno-Heptose 7-phosphate (R09769, EC 5.3.1.28). Catalysed by D-sedoheptulose 7-phosphate isomerase: OEM_10080, OEM_35970.
2. D-glycero-alpha-D-manno-Heptose 7-phosphate => D-glycero-alpha-D-manno-Heptose 1,7-bisphosphate. D-glycero-alpha-D-manno-Heptose 7-phosphate + ATP <=> D-glycero-alpha-D-manno-Heptose 1,7-bisphosphate + ADP (R09770, EC 2.7.1.168). Catalysed by D-glycero-alpha-D-manno-heptose-7-phosphate kinase: OEM_10070.
3. D-glycero-alpha-D-manno-Heptose 1,7-bisphosphate => D-glycero-alpha-D-manno-Heptose 1-phosphate. D-glycero-alpha-D-manno-Heptose 1,7-bisphosphate + H2O <=> D-glycero-alpha-D-manno-Heptose 1-phosphate + Orthophosphate (R09771, EC 3.1.3.83). Catalysed by D-glycero-D-manno-heptose 1,7-bisphosphate phosphatase: OEM_10090.
4. D-glycero-alpha-D-manno-Heptose 1-phosphate => GDP-D-glycero-alpha-D-manno-heptose. Reaction R09772. No gene is listed for this step.

Further reactions:
Sedoheptulose 7-phosphate <=> D-glycero-beta-D-manno-Heptose 7-phosphate (R05645, EC 5.3.1.28). Catalysed by D-sedoheptulose 7-phosphate isomerase: OEM_10080, OEM_35970.
D-glycero-beta-D-manno-Heptose 1,7-bisphosphate => D-glycero-beta-D-manno-Heptose 1-phosphate. D-glycero-beta-D-manno-Heptose 1,7-bisphosphate + H2O <=> D-glycero-beta-D-manno-Heptose 1-phosphate + Orthophosphate (R05647, EC 3.1.3.82). Catalysed by D-glycero-D-manno-heptose 1,7-bisphosphate phosphatase: OEM_10090.
UDP-glucuronate => UDP-D-xylose. UDP-glucuronate <=> UDP-D-xylose + CO2 (R01384, EC 4.1.1.35). Catalysed by UDP-glucuronate decarboxylase: OEM_30290.
D-Glucose 1-phosphate => ADP-glucose. ATP + D-Glucose 1-phosphate <=> Diphosphate + ADP-glucose (R00948, EC 2.7.7.27). Catalysed by glucose-1-phosphate adenylyltransferase: OEM_12810.
dTDP-6-deoxy-beta-L-talose <=> dTDP-L-rhamnose (R10279, EC 5.1.3.25). Catalysed by dTDP-L-rhamnose 4-epimerase: OEM_30410, OEM_45160.
alpha-D-Glucose 6-phosphate <=> D-Fructose 6-phosphate (R13199, EC 5.3.1.9). Catalysed by glucose-6-phosphate isomerase: OEM_09560.
UDP-L-arabinose <=> UDP-L-arabinofuranose (R09009, EC 5.4.99.9). Catalysed by UDP-galactopyranose mutase: OEM_02230.
D-Fructose => D-Fructose 6-phosphate. ATP + D-Fructose <=> ADP + D-Fructose 6-phosphate (R00760, EC 2.7.1.4). Catalysed by fructokinase: OEM_09440.

Modules complete in this genome:
UDP-Glc biosynthesis, Glc => UDP-Glc (M00549)
UDP-Gal biosynthesis, Gal => UDP-Gal (M00554)
dTDP-L-Rha biosynthesis, Glc-1P => dTDP-L-Rha (M00793)
UDP-GlcNAc biosynthesis, prokaryotes, Fru-6P => UDP-GlcNAc (M00909)
UDP-MurNAc biosynthesis, Fru-6P => UDP-MurNAc (M00995)
GDP-L-Fuc biosynthesis, GDP-Man => GDP-L-Fuc (M01016)
UDP-GlcA/GalA biosynthesis, UDP-Glc => UDP-GlcA => UDP-GalA (M00999)
UDP-Galf biosynthesis, UDP-Glc => UDP-Galf (M01004)
GDP-Man biosynthesis, Fru-6P => GDP-Man (M01000)
